One subsystem of C_acetobutylicum (DriesClose/Validation-PaRMMoSaHN), a genome-scale metabolic model of an organism or community that the file does not name: 6 reactions and 4 genes.

1. 1,2-Ethanediol:NAD+ oxidoreductase, EC 1.1.1.77
   NAD + 1,2-Ethanediol <-> H+ + NADH + Glycolaldehyde  (cytosol)
   Genes: BCPNCO_19285 or BCPNCO_19415 or BCPNCO_19935
   KEGG R01781; MetaNetX MNXR107167

2. glycolaldehyde:NAD+ oxidoreductase, EC 1.2.1.21
   H2O + NAD + Glycolaldehyde <-> 2 H+ + NADH + Glycolate  (cytosol)
   Genes: BCPNCO_18690
   KEGG R01333; MetaNetX MNXR100060

3. Propane-1,2-diol:NAD+ oxidoreductase, EC 1.1.1.77
   NAD + 1,2-Propanediol <-> H+ + NADH + L-Lactaldehyde  (cytosol)
   Genes: BCPNCO_19285 or BCPNCO_19415 or BCPNCO_19935
   KEGG R02257; MetaNetX MNXR107413

4. (S)-lactaldehyde:NAD+ oxidoreductase, EC 1.2.1.21
   H2O + NAD + L-Lactaldehyde -> 2 H+ + NADH + L-Lactate  (cytosol)
   Genes: BCPNCO_18690
   KEGG R01446; MetaNetX MNXR101018

5. (S)-Propane-1,2-diol:NAD+ oxidoreductase, EC 1.1.1.77
   NAD + (2S)-propane-1,2-diol <-> H+ + NADH + L-Lactaldehyde  (cytosol)
   Genes: BCPNCO_19285 or BCPNCO_19415 or BCPNCO_19935

6. (R)-Propane-1,2-diol:NAD+ oxidoreductase, EC 1.1.1.77
   NAD + (R)-1,2-Propanediol <-> H+ + NADH + D-Lactaldehyde  (cytosol)
   Genes: BCPNCO_19285 or BCPNCO_19415 or BCPNCO_19935
   KEGG R03080; MetaNetX MNXR95713

Genes: BCPNCO_18690, BCPNCO_19285, BCPNCO_19415, BCPNCO_19935

Subsystem: ethylene glycol degradation